Folate biosynthesis in Lactiplantibacillus plantarum ZJ316
Subsystem of 1284663.3 (emmamglass/Bacterial_Pathogens_GENRE_Database), a genome-scale metabolic model of Lactiplantibacillus plantarum ZJ316. It holds 16 reactions and 12 genes.
The model file names no subsystems; reactions are grouped by the subsystem or pathway that their identifiers have in BiGG, VMH, KEGG or MetaCyc, so a group may be only a fragment of its pathway.
Identifiers like gha:NCTC10459_00851 are KEGG genes, often of other species, which seem to stand in for this genome's matching genes.

- H2O + GTP → Formamidopyrimidine nucleoside triphosphate + H+ in the cytosol. Gtp 8,9-Hydrolase (EC 3.5.4.16), encoded by gha:NCTC10459_00851 or lpl:lp_3297.
- H2O + Formamidopyrimidine nucleoside triphosphate ⇌ 2,5-Diaminopyrimidine nucleoside triphosphate + Formate + H+ in the cytosol. Formamidopyrimidine Nucleoside Triphosphate Amidohydrolase (EC 3.5.4.16), encoded by gha:NCTC10459_00851 or lpl:lp_3297.
- 2,5-Diaminopyrimidine nucleoside triphosphate ⇌ 2,5-Diamino-6-(5'-triphosphoryl-3',4'-trihydroxy-2'-oxopentyl)- amino-4-oxopyrimidine in the cytosol. 2,5-Diaminopyrimidine Nucleoside Triphosphate Mutase (EC 3.5.4.16), encoded by gha:NCTC10459_00851 or lpl:lp_3297.
- 2,5-Diamino-6-(5'-triphosphoryl-3',4'-trihydroxy-2'-oxopentyl)- amino-4-oxopyrimidine → H2O + 7,8-Dihydroneopterin 3'-triphosphate in the cytosol. 2-Amino-4-Hydroxy-6-(Erythro-1,2,3-Trihydroxypropyl) Dihydropteridine Triphosphate Hydrolase (EC 3.5.4.16), encoded by gha:NCTC10459_00851 or lpl:lp_3297.
- 7,8-Dihydroneopterin 3'-triphosphate + 3 H2O → Dihydroneopterin + 3 Phosphate + 2 H+ in the cytosol. 2-Amino-4-Hydroxy-6-(Erythro-1,2,3-Trihydroxypropyl) Dihydropteridine Triphosphate Phosphohydrolase (Alkaline Optimum) (EC 3.1.3.1), encoded by llm:llmg_1854.
- Dihydroneopterin ⇌ Glycolaldehyde + 6-hydroxymethyl dihydropterin in the cytosol. Dihydroneopterin Aldolase (EC 4.1.2.25), encoded by lpl:lp_3299.
- 6-hydroxymethyl dihydropterin + ABEE ⇌ H2O + Dihydropteroate in the cytosol. 2-Amino-4-hydroxy-6-hydroxymethyl-7,8-dihydropteridine:4- (EC 2.5.1.15), encoded by lpt:zj316_3130.
- ATP + L-Glutamate + Dihydropteroate → ADP + Phosphate + H+ + Dihydrofolate in the cytosol. 7,8-dihydrofolate synthetase (EC 6.3.2.12, 6.3.2.17), encoded by lpt:zj316_2298 or lpt:zj316_3132.
- ATP + 6-hydroxymethyl dihydropterin ⇌ AMP + 2 H+ + 2-Amino-4-hydroxy-6-hydroxymethyl-7-8-dihydropteridinediphosphate in the cytosol. 2-amino-4-hydroxy-6-hydroxymethyldihydropteridine diphosphokinase (EC 2.7.6.3), encoded by lpl:lp_3298.
- ABEE + 2-Amino-4-hydroxy-6-hydroxymethyl-7-8-dihydropteridinediphosphate → Dihydropteroate + PPi in the cytosol. (2-amino-4-hydroxy-7,8-dihydropteridin-6-yl)methyl-diphosphate:4-aminobenzoate 2-amino-4-hydroxydihydropteridine-6-methenyltransferase (EC 2.5.1.15), encoded by lpt:zj316_3130.
- 7,8-Dihydroneopterin 3'-triphosphate ⇌ Triphosphate + 6-Pyruvoyltetrahydropterin in the cytosol. 2-Amino-4-Hydroxy-6-(Erythro-1,2,3-Trihydroxypropyl) Dihydropteridine Triphosphate Lyase (EC 4.2.3.12), encoded by lpj:JDM1_0062.
- H2O + 7,8-Dihydroneopterin 3'-triphosphate ⇌ 2-amino-4-oxo-3,4,5,6,7,8-hexahydropteridine-6-carboxylate + H+ + Acetaldehyde + Triphosphate in the cytosol. 7,8-Dihydroneopterin 3'-Triphosphate Acetaldehyde-Lyase (6-Carboxy-5,6,7,8-Tetrahydropterin And Triphosphate-Forming) (EC 4.1.2.50), encoded by lpj:JDM1_0062.
- 6-Lactoyl-5,6,7,8-tetrahydropterin + NADP ⇌ 6-Pyruvoyltetrahydropterin + NADPH + H+ in the cytosol. 6-Lactoyl-5,6,7,8-tetrahydropterin:NADP+ 2'-oxidoreductase (EC 1.1.1.153, 1.1.1.220), encoded by scu:SCE1572_17400.
- 2 NADP + Base Q ⇌ 7-Cyano-7-deazaguanine + 2 NADPH + 3 H+ in the cytosol. 7-Aminomethyl-7-Carbaguanine:Nadp+ Oxidoreductase (EC 1.7.1.13), encoded by tmc:LMI_0676 or lsh:CAB17_06760.
- ATP + L-Glutamate + Tetrahydrofolate ⇌ THF-L-glutamate + ADP + Phosphate + H+ in the cytosol. Folylpolyglutamate synthase (EC 6.3.2.17), encoded by lpt:zj316_2298 or lpt:zj316_3132.
- ATP + L-Glutamate ⇌ ADP + Phosphate + THF-L-glutamate in the cytosol. Tetrahydrofolyl-[Glu](n):L-glutamate gamma-ligase (ADP-forming) (EC 6.3.2.17), encoded by lpt:zj316_2298 or lpt:zj316_3132.

Genes: llm:llmg_1854, gha:NCTC10459_00851, lpl:lp_3297, lpt:zj316_3130, lpl:lp_3298, scu:SCE1572_17400, tmc:LMI_0676, lsh:CAB17_06760, lpt:zj316_2298, lpt:zj316_3132, lpl:lp_3299, lpj:JDM1_0062